beta-Alanine metabolism in Solidesulfovibrio magneticus RS-1
Subsystem of KBase model GCF_000010665.1, a genome-scale metabolic model of Solidesulfovibrio magneticus RS-1. It holds 4 reactions and 3 genes.
The model file names no subsystems; reactions are grouped by the subsystem or pathway that their identifiers have in BiGG, VMH, KEGG or MetaCyc, so a group may be only a fragment of its pathway.

- 3-Hydroxypropanoyl-CoA <-> H2O + Acrylyl-CoA in the cytosol. 3-Hydroxypropionyl-CoA hydro-lyase (EC 4.2.1.116, 4.2.1.17), encoded by DMR_RS05380.
- L-Aspartate + H+ -> CO2 + beta-Alanine in the cytosol. L-aspartate 1-carboxy-lyase (beta-alanine-forming) (EC 4.1.1.11, 4.1.1.15), no gene assigned.
- NADH + 2 H+ + beta-Alanine <-> H2O + NAD + 3-Aminopropanal in the cytosol. 3-aminopropanal:NAD+ oxidoreductase (EC 1.2.1.-, 1.2.1.19, 1.2.1.3), encoded by DMR_RS22425.
- ATP + beta-Alanine + Pantoate -> PPi + AMP + 2 H+ + PAN in the cytosol. (R)-Pantoate:beta-alanine ligase (AMP-forming) (EC 6.3.2.1), encoded by DMR_RS19780.